Mycolic acid biosynthesis - Yersinia pseudotuberculosis IP 32953 (serotype 1)
KEGG pathway ypo00074
Organism: Yersinia pseudotuberculosis IP 32953 (serotype 1) (Prokaryotes > Bacteria > Enterobacteria > Yersinia)
The steps and any description are KEGG's general ones. This genome's genes are matched to them by orthology.
Class: Metabolism > Lipid metabolism

Mycolic acids are alpha-alkyl, beta-hydroxy long-chain fatty acids, which are essential components of the cell walls of mycobacteria and related bacteria such as Nocardia and Rhodococcus. The structures of mycolic acids are composed of a meromycolic chain and an alpha-branch. Functional groups and carbon chain lengths vary depending on the genus, species and strain levels of bacteria. Corynebacteria also synthesize mycolic acids, called corynomycolic acids, which are shorter and less modified than mycobacterial mycolic acids. In mycobacteria, the biosynthetic pathway starts with de novo synthesis and elongation of fatty acids by FAS I and FAS II, respectively. FAS II products undergo further elongation, desaturation and modification to produce meromycolic acids, while carboxylation of very-long-chain acyl-CoA further elongated by FAS I yields carboxyacyl-CoA (alpha-branch). Mycolic beta-ketoester formed by condensation of the activated meromycolic chain and the carboxylated acyl chain, upon reduction, leads to the mature mycolate, TMM (trehalose monomycolate). Mycolyltransferase (Ag85) then catalyzes the transfer of a mycolate from TMM to the cell wall arabinogalactan and to other TMMs to form mAGP and TDM (trehalose dimycolate), respectively.

Reactions
Malonyl-CoA + Acyl-carrier protein => Malonyl-[acyl-carrier protein]. Malonyl-CoA + Acyl-carrier protein <=> CoA + Malonyl-[acyl-carrier protein] (R01626, EC 2.3.1.39). Catalysed by [acyl-carrier-protein] S-malonyltransferase: pksC (BZ17_1035), fabD (BZ17_4164).
Apo-[acyl-carrier protein] => Acyl-carrier protein. CoA + Apo-[acyl-carrier protein] <=> Adenosine 3',5'-bisphosphate + Acyl-carrier protein (R01625, EC 2.7.8.7). Catalysed by holo-[acyl-carrier protein] synthase: acpS (BZ17_3745); enterobactin synthetase component D / holo-[acyl-carrier protein] synthase: BZ17_900.

Other genes on the map
acpP (BZ17_4166): acyl carrier protein [K02078]
